AGORA2 Campylobacter concisus 13826: genome-scale metabolic model of Campylobacter concisus 13826 (version 2.01)
AGORA2 reconstructs the metabolism of human-associated microbes: drafts from KBase/ModelSEED refined with the DEMETER pipeline (Heinken et al. 2023, PMID 36658342).

The model has 1136 reactions, 1064 metabolites and 494 genes. Metabolites by compartment: cytosol 834, extracellular space 115, periplasm 115.

Subsystems (reactions, genes):
- Transport, periplasmatic: 215, 0
- Glycerophospholipid metabolism: 167, 13
- Exchange/demand reaction: 130, 95
- Fatty acid synthesis: 115, 8
- Nucleotide interconversion: 47, 20
- Lipopolysaccharide biosynthesis: 30, 16
- Valine, leucine, and isoleucine metabolism: 22, 12
- Folate metabolism: 21, 12
- Cell wall biosynthesis: 21, 16
- Ubiquinone and other terpenoid-quinone biosynthesis: 19, 9
- Peptide metabolism: 18, 9
- Methionine and cysteine metabolism: 16, 13
- Citric acid cycle: 16, 20
- Reactions with no subsystem: 16, 4
- Terpenoid backbone biosynthesis: 15, 9
- Glycolysis/gluconeogenesis: 14, 13
- Glycine, serine, alanine, and threonine metabolism: 12, 11
- Histidine metabolism: 12, 12
- CoA synthesis: 11, 9
- Purine synthesis: 11, 11
- Vitamin B2 metabolism: 11, 9
- Phenylalanine metabolism: 11, 11
- Pyrimidine synthesis: 10, 14
- NAD metabolism: 10, 7
- Lysine metabolism: 9, 9
- Arginine and proline metabolism: 9, 7
- Alanine and aspartate metabolism: 9, 15
- Tryptophan metabolism: 9, 11
- Pyruvate metabolism: 8, 9
- Aminosugar metabolism: 8, 9
- Thiamine metabolism: 8, 17
- Vitamin B6 metabolism: 7, 7
- Purine catabolism: 7, 3
- Pentose phosphate pathway: 7, 6
- Heme synthesis: 7, 6
- Vitamin B12 metabolism: 6, 2
- Tyrosine metabolism: 5, 6
- Glutamate metabolism: 4, 4
- Drug metabolism: 4, 1
- Cholesterol metabolism: 4, 3
- Pentose and glucuronate interconversions: 3, 3
- Propanoate metabolism: 3, 4
- Nucleotide salvage pathway: 3, 3
- Biotin metabolism: 3, 4
- Tetrahydrobiopterin metabolism: 3, 2
- Glyoxylate and dicarboxylate metabolism: 3, 7
- Sulfur metabolism: 3, 2
- Unassigned: 3, 2
- Fatty acid oxidation: 2, 3
- Glutathione metabolism: 2, 9
- Fructose and mannose metabolism: 2, 3
- Nucleotide sugar metabolism: 2, 1
- Urea cycle: 2, 1
- Galactose metabolism: 2, 4
- tRNA Charging: 2, 2
- Selenoamino acid metabolism: 2, 3
- Nitrogen metabolism: 2, 1
- Pyrimidine catabolism: 2, 1
- Others: 2, 2
- ROS detoxification: 2, 3
- Benzoate degradation: 1, 2
- Beta-alanine metabolism: 1, 1
- Aminobenzoate degradation: 1, 2
- Transport, extracellular: 1, 0
- Miscellaneous: 1, 1
- Oxidative phosphorylation: 1, 1
- Zeatin biosynthesis: 1, 1

Biomass reaction biomass345: 0.0030965 10-Formyltetrahydrofolate + 0.0030965 2-Demethylmenaquinone 8 + 0.0030965 5-Methyltetrahydrofolate + 0.0030965 acyl carrier protein + 0.025011 Peptidoglycan polymer (n subunits) + 0.0030965 Adenosylcobalamin + 0.42793 L-alanine + 0.0030965 S-Adenosyl-L-methionine + 0.2467 L-arginine + 0.20083 L-asparagine + 0.20083 L-aspartate + 40.1102 ATP + 0.0030965 calcium(2+) + 0.0030965 Chloride + 0.010648 cardiolipin (tetraoctadecanoyl, n-C18:0) + 0.010648 cardiolipin (14-methyl-hexadecanoyl, anteiso-C17) + 0.010648 cardiolipin (15-methyl-hexadecanoyl, iso-C17) + 0.0030965 Coenzyme A + 0.0030965 Co2+ + 0.025011 core oligosaccharide lipid A + 0.084104 CTP + 0.0030965 Cu2+ + 0.076146 L-cysteine + 0.016021 dATP + 0.016021 dCTP + 0.016021 dGTP + DNA replication + 0.02504 dTDP-L-rhamnose + 0.016021 dTTP + 0.0030965 Flavin adenine dinucleotide oxidized + 0.0030965 Fe2+ + 0.0030965 Fe3+ + 0.21909 L-glutamine + 0.21909 L-glutamate + 0.50987 Glycine + 0.0030965 Reduced glutathione + 0.13541 GTP + 35.5403 Water + 0.079264 L-histidine + 0.2418 L-isoleucine + 0.0030965 potassium + 0.02504 KDO(2)-lipid IV(A) with laurate + 0.37539 L-leucine + 0.28544 L-lysine + 0.1278 L-methionine + 0.0030965 magnesium + 0.0030965 Mn2+ + 0.0030965 Menaquinone 8 + 0.0030965 Nicotinamide adenine dinucleotide + 0.0030965 Nicotinamide adenine dinucleotide phosphate + 0.010648 phosphatidylethanolamine (dioctadecanoyl, n-C18:0) + 0.010648 Phosphatidylethanolamine (14-methyl-hexadecanoyl, anteiso-C17) + 0.010648 Phosphatidylethanolamine (15-methyl-hexadecanoyl, iso-C17) + 0.010648 Phosphatidylglycerol (dioctadecanoyl, n-C18:0) + 0.010648 Phosphatidylglycerol (14-methyl-hexadecanoyl, anteiso-C17) + 0.010648 Phosphatidylglycerol (15-methyl-hexadecanoyl, iso-C17) + 0.15452 L-phenylalanine + 0.0030965 Protoheme + 0.18435 L-proline + Protein biosynthesis + 0.0030965 Putrescine + 0.0030965 Pyridoxal 5-phosphate + 0.0030965 Ubiquinone-8 + 0.0030965 Riboflavin + RNA transcription + 0.17946 L-serine + 0.0030965 Siroheme + 0.0030965 sulfate + 0.0030965 Spermidine + 0.0030965 5,6,7,8-Tetrahydrofolate + 0.0030965 Thiamine diphosphate + 0.21107 L-threonine + 0.047202 L-tryptophan + 0.12068 L-tyrosine + 0.025011 Undecaprenyl diphosphate + 0.090832 UTP + 0.35223 L-valine + 0.0030965 Zinc => 0.025011 Peptidoglycan polymer (n-1 subunits) + 40 ADP + 0.0030965 apoprotein + Produced biomass + 0.0030965 Cobinamide + 0.0030965 5,6-Dimethylbenzimidazole + 40 proton + 39.9969 hydrogenphosphate + 0.4846 Diphosphate